One subsystem of AGORA2 Escherichia coli KTE155, a genome-scale metabolic model of Escherichia coli KTE155, version 2.01: 29 reactions and 47 genes.

reaction | equation | compartment | EC | gene rule | PMID
2-dehydro-3-deoxy-D-pentonate aldolase | 2-Dehydro-3-deoxy-L-pentonate <=> glycolaldehyde + Pyruvate | cytosol | - | WP_001198725.1 | -
2-Dehydro-3-deoxy-D-fuconate glycolaldehyde | 2-Dehydro-3-deoxy-D-fuconate <=> (R)-lactaldehyde + Pyruvate | cytosol | - | WP_001198725.1 | -
lacaldehyde reductase (R-propane-1,2-diol forming) | H+ + (R)-lactaldehyde + NADH <=> (R)-propane-1,2-diol + NAD+ | cytosol | 1.1.1.77 | WP_000013588.1 or A319_RS06045 | -
arabinose-5-phosphate isomerase | D-ribulose 5-phosphate(2-) <=> D-Arabinose 5-phosphate | cytosol | 5.3.1.13 | A319_RS04030 or A319_RS05830 | -
ATP:D-arabinose 5-phosphotransferase | D-Arabinose + ATP <=> ADP + D-Arabinose 5-phosphate + H+ | cytosol | - | WP_000127091.1 or A319_RS01505 | -
altronate hydrolase | D-Altronate => 2-Dehydro-3-deoxy-D-gluconate + H2O | cytosol | 4.2.1.7 | A319_RS04545 | -
2-dehydro-3-deoxygluconokinase | 2-Dehydro-3-deoxy-D-gluconate + ATP => 2-Dehydro-3-deoxy-D-gluconate 6-phosphate + ADP + H+ | cytosol | 2.7.1.178, 2.7.1.45 | A319_RS02425 | -
2-deoxy-D-gluconate 3-dehydrogenase | 2-Dehydro-3-deoxy-D-gluconate + NAD+ <=> 2,5-Diketo-3-deoxy-D-gluconate + H+ + NADH | cytosol | - | A319_RS05835 or WP_000603502.1 | -
L-arabinose isomerase | L-arabinose <=> L-Ribulose | cytosol | 5.3.1.4 | (A319_RS19025 or WP_000151748.1) or (A319_RS11985 or A319_RS09755 or WP_001170664.1) | -
2-deoxy-D-gluconate 3-dehydrogenase | 2-Deoxy-D-gluconate + NAD+ <=> 3-Dehydro-2-deoxy-D-gluconate + H+ + NADH | cytosol | - | A319_RS05835 | -
D ribose aldose ketose isomerase | D-ribose <=> D-ribulose | cytosol | - | A319_RS15395 | -
L-Galactono-1,4-lactone:oxygen 3-oxidoreductase | L-Galactono-1,4-lactone + O2 <=> L-ascorbate + Hydrogen peroxide + H+ | cytosol | - | WP_000853959.1 | -
D-Gluconate:NAD+ 5-oxidoreductase | D-gluconate + NAD+ <=> 5-Dehydro-D-gluconate + H+ + NADH | cytosol | - | WP_000998695.1 | -
ATP:D-galacturonate 1-phosphotransferase | ATP + D-Galacturonate <=> ADP + D-Galacturonate 1-phosphate | cytosol | - | WP_001295424.1 | -
glucuronate isomerase (D-glucuronate) | D-glucuronate <=> D-Fructuronate | cytosol | 5.3.1.12 | (A319_RS04540 or WP_000187442.1) or WP_001572814.1 | -
Mannonate oxidoreductase | D-Mannonate + NAD+ <=> D-Fructuronate + H+ + NADH | cytosol | 1.1.1.57 | (A319_RS19660 or A319_RS12320 or WP_000527809.1) or WP_001572548.1 | -
glucuronate isomerase (D-galacturonate) | D-Galacturonate <=> D-Tagaturonate | cytosol | 5.3.1.12 | (WP_000187442.1 or A319_RS04540) or WP_001572814.1 | -
tagaturonate reductase | D-Altronate + NAD+ <=> H+ + NADH + D-Tagaturonate | cytosol | 1.1.1.58 | A319_RS12430 or WP_000854633.1 | -
3-keto-L-gulonate 6-phosphate decarboxylase | 3-keto-L-gulonate-6-phosphate + H+ => CO2 + L-Xylulose 5-phosphate | cytosol | 4.1.1.85 | A319_RS20330 | -
L-ribulose-5-phosphate 3-epimerase | L-Ribulose 5-phosphate <=> L-Xylulose 5-phosphate | cytosol | 5.1.3.22, 5.-.-.- | 1182729.3.205_37.peg or 1182729.3.3831_38.peg | -
D-mannonate hydrolyase | D-Mannonate => 2-Dehydro-3-deoxy-D-gluconate + H2O | cytosol | 4.2.1.8 | WP_000438582.1 or A319_RS19665 | -
ATP:D-ribulose-5-phosphate 1-phosphotransferase | ATP + D-ribulose 5-phosphate(2-) <=> ADP + H+ + D-Ribulose 1,5-bisphosphate | cytosol | 2.7.1.19 | WP_001274680.1 or A319_RS19370 | -
L-ribulose-phosphate 4-epimerase | L-Ribulose 5-phosphate <=> D-xylulose 5-phosphate(2-) | cytosol | 5.1.3.4 | WP_000888666.1 or A319_RS19030 | -
Rhamnulokinase | ATP + L-xylulose <=> ADP + H+ + L-Xylulose 1-phosphate | cytosol | 2.7.1.5 | WP_000144059.1 or A319_RS00515 | -
UDP-glucose 4,6-hydro-lyase (UDP-4-dehydro-6-deoxy-D-glucose-forming) | UDPglucose <=> H2O + UDP-4-dehydro-6-deoxy-D-glucose | cytosol | - | WP_000438582.1 or A319_RS19665 | -
UDPglucoseNAD+ oxidoreductase | H2O + 2 NAD+ + UDPglucose <=> 3 H+ + 2 NADH + UDP-D-glucuronate | cytosol | 1.1.1.22 | A319_RS09845 or WP_001572818.1 | -
xylose isomerase | aldehydo-D-xylose <=> D-xylulose | cytosol | 5.3.1.5 | (WP_001149591.1 or A319_RS02225) or (WP_000789986.1 or A319_RS21210) | -
3-Dehydro-L-gulonate:NAD+ 2-oxidoreductase | 3-dehydro-L-gulonate + NADP+ <=> (4R,5S)-4,5,6-trihydroxy-2,3-dioxohexanoate + H+ + NADPH | cytosol | 1.1.1.130 | A319_RS02175 or A319_RS02175 | -
2,3 dioxo-L-gulonate reductase | (4R,5S)-4,5,6-trihydroxy-2,3-dioxohexanoate + H+ + NADH => 3-dehydro-L-gulonate + NAD+ | cytosol | 1.1.1.- | A319_RS02175 or A319_RS02175 | -

Genes: WP_001198725.1, A319_RS02175, A319_RS04030, A319_RS05830, A319_RS04545, WP_000127091.1, A319_RS01505, A319_RS19025, WP_000151748.1, A319_RS11985, A319_RS09755, WP_001170664.1, A319_RS02425, A319_RS05835, WP_000603502.1, A319_RS15395, WP_000853959.1, WP_000998695.1, WP_001295424.1, A319_RS04540, WP_000187442.1, WP_001572814.1, A319_RS20330, WP_000013588.1, A319_RS06045, A319_RS19660, A319_RS12320, WP_000527809.1, WP_001572548.1, WP_000438582.1, A319_RS19665, WP_001274680.1, A319_RS19370, 1182729.3.205_37.peg, 1182729.3.3831_38.peg, WP_000888666.1, A319_RS19030, WP_000144059.1, A319_RS00515, A319_RS12430, WP_000854633.1, A319_RS09845, WP_001572818.1, WP_001149591.1, A319_RS02225, WP_000789986.1, A319_RS21210

Subsystem: Pentose and glucuronate interconversions